One subsystem of MEint1363 (celawson87/reverseEcology), a genome-scale metabolic model of an organism or community that the file does not name: 14 reactions and 18 genes.
The model file names no subsystems; reactions are grouped by the subsystem or pathway that their identifiers have in BiGG, VMH, KEGG or MetaCyc, so a group may be only a fragment of its pathway.

1. L-Homoserine:NADP+ oxidoreductase, EC 1.1.1.3
   NADP + L-Homoserine <-> NADPH + H+ + L-Aspartate4-semialdehyde  (cytosol)
   Genes: MEint1363_CDS_1860 or MEint1363_CDS_1089

2. L-Homoserine:NAD+ oxidoreductase, EC 1.1.1.3
   NAD + L-Homoserine <-> NADH + H+ + L-Aspartate4-semialdehyde  (cytosol)
   Genes: MEint1363_CDS_1860 or MEint1363_CDS_1089

3. 3-Phospho-D-glycerate:NAD+ 2-oxidoreductase, EC 1.1.1.95
   NAD + 3-Phosphoglycerate <-> NADH + H+ + 3-Phosphonooxypyruvate  (cytosol)
   Genes: MEint1363_CDS_1176 or MEint1363_CDS_1516

4. 3-Phosphoserine:2-oxoglutarate aminotransferase, EC 2.6.1.52
   2-Oxoglutarate + phosphoserine <-> L-Glutamate + 3-Phosphonooxypyruvate  (cytosol)
   Genes: MEint1363_CDS_1548

5. ATP:L-homoserine O-phosphotransferase, EC 2.7.1.39
   ATP + L-Homoserine <-> ADP + O-Phospho-L-homoserine  (cytosol)
   Genes: MEint1363_CDS_1087 or MEint1363_CDS_1862

6. O-Phospho-L-homoserine phospho-lyase (adding water), EC 4.2.3.1, 4.2.99.2
   H2O + O-Phospho-L-homoserine -> Phosphate + H+ + L-Threonine  (cytosol)
   Genes: MEint1363_CDS_1088 or MEint1363_CDS_1861

7. L-Threonine acetaldehyde-lyase, EC 4.1.2.5
   L-Threonine <-> Glycine + Acetaldehyde  (cytosol)
   Genes: MEint1363_CDS_1590

8. 5,10-Methylenetetrahydrofolate:glycine hydroxymethyltransferase, EC 2.1.2.1
   H2O + Glycine + 5-10-Methylenetetrahydrofolate <-> L-Serine + Tetrahydrofolate  (cytosol)
   Genes: MEint1363_CDS_1081 or MEint1363_CDS_1868

9. L-Serine hydro-lyase (adding indoleglycerol-phosphate), EC 4.2.1.20
   L-Serine + Indoleglycerol phosphate -> H2O + L-Tryptophan + Glyceraldehyde3-phosphate  (cytosol)
   Genes: MEint1363_CDS_1561 and MEint1363_CDS_1562

10. S-aminomethyldihydrolipoylprotein:(6S)-tetrahydrofolate, EC 2.1.2.10
   Tetrahydrofolate + S-Aminomethyldihydrolipoylprotein -> NH3 + 5-10-Methylenetetrahydrofolate + Dihydrolipolprotein  (cytosol)
   Genes: unknown gene and MEint1363_CDS_1382

11. L-O-Phosphoserine phosphohydrolase, EC 3.1.3.3
   H2O + phosphoserine -> Phosphate + L-Serine + H+  (cytosol)
   Genes: MEint1363_CDS_1042

12. choline dehydrogenase, EC 1.1.1.1
   NAD + Choline <-> NADH + H+ + Betaine aldehyde  (cytosol)
   Genes: MEint1363_CDS_1202

13. p-cumic alcohol:NAD+ oxidoreductase, EC 1.2.1.8
   H2O + NAD + Betaine aldehyde -> NADH + 2 H+ + BET  (cytosol)
   Genes: MEint1363_CDS_1198

14. p-Cumic alcohol:NADP+ oxidoreductase, EC 1.2.1.8
   H2O + NADP + Betaine aldehyde -> NADPH + 2 H+ + BET  (cytosol)
   Genes: MEint1363_CDS_1198

Genes: MEint1363_CDS_1590, MEint1363_CDS_1860, MEint1363_CDS_1089, MEint1363_CDS_1176, MEint1363_CDS_1516, MEint1363_CDS_1088, MEint1363_CDS_1861, MEint1363_CDS_1561, MEint1363_CDS_1562, MEint1363_CDS_1198, MEint1363_CDS_1548, MEint1363_CDS_1087, MEint1363_CDS_1862, MEint1363_CDS_1081, MEint1363_CDS_1868, MEint1363_CDS_1382, MEint1363_CDS_1042, MEint1363_CDS_1202

Subsystem: Glycine, serine and threonine metabolism